# De Novo Triacylglycerol Biosynthesis TG(20:4(8Z,11Z,14Z,17Z)/22:2(13Z,16Z)/22:5(7Z,10Z,13Z,16Z,19Z)) (SMP0092180, PW093201)

Organism: Rattus norvegicus
Category: Metabolic

## Description
A triglyceride (TG, triacylglycerol, TAG, or triacylglyceride) is an ester derived from glycerol and three fatty acids. Triglycerides are the main constituents of body fat in humans and other animals, as well as vegetable fat. They are also present in the blood to enable the bidirectional transference of adipose fat and blood glucose from the liver, and are a major component of human skin oils (Wikipedia). De novo biosynthesis of triglycerides is also known as the phosphatidic acid pathway, and it is mainly associated with the liver and adipose tissue. All membrane-localized enzymes are coloured dark green in the image. First, dihydroxyacetone phosphate (or glycerone phosphate) from glycolysis is used by the cytosolic enzyme glycerol-3-phosphate dehydrogenase [NAD(+)] to synthesize sn-glycerol 3-phosphate. Second, the mitochondrial outer membrane enzyme glycerol-3-phosphate acyltransferase esterifies an acyl-group to the sn-1 position of sn-glycerol 3-phosphate to form 1-acyl-sn-glycerol 3-phosphate (lysophosphatidic acid or LPA). The next three steps are localized to the endoplasmic reticulum membrane. The enzyme 1-acyl-sn-glycerol-3-phosphate acyltransferase converts LPA into phosphatidic acid (1,2-diacyl-sn-glycerol 3-phosphate) by esterifying an acyl-group to the sn-2 position of the glycerol backbone. Next, magnesium-dependent phosphatidate phosphatase catalyzes the conversion of phosphatidic acid into diacylglycerol. Last, the enzyme diacylglycerol O-acyltransferase synthesizes triacylglycerol from diacylglycerol and a fatty acyl-CoA.

## Reactions and transport
1. NADH + Dihydroxyacetone phosphate + Hydrogen Ion => NAD + Glycerol 3-phosphate; enzyme: Glycerol-3-phosphate dehydrogenase [NAD(+)], cytoplasmic (Gpd1l)
2. Eicosatetraenoyl-CoA + Glycerol 3-phosphate => Coenzyme A + LPA(20:4(8Z,11Z,14Z,17Z)/0:0); enzyme: Glycerol-3-phosphate acyltransferase 2, mitochondrial (Gpat2)
3. Transport: LPA(20:4(8Z,11Z,14Z,17Z)/0:0) [Mitochondrial Outer Membrane] => LPA(20:4(8Z,11Z,14Z,17Z)/0:0) [Endoplasmic Reticulum Membrane]
4. LPA(20:4(8Z,11Z,14Z,17Z)/0:0) + Docosadienoyl-CoA => Coenzyme A + PA(20:4(8Z,11Z,14Z,17Z)/22:2(13Z,16Z)); enzyme: 1-acylglycerol-3-phosphate O-acyltransferase 1
5. Water + PA(20:4(8Z,11Z,14Z,17Z)/22:2(13Z,16Z)) => Phosphate + DG(20:4(8Z,11Z,14Z,17Z)/22:2(13Z,16Z)/0:0); enzyme: Lipin 2
6. Clupanodonoyl-CoA + DG(20:4(8Z,11Z,14Z,17Z)/22:2(13Z,16Z)/0:0) => Coenzyme A + TG(20:4(8Z,11Z,14Z,17Z)/22:2(13Z,16Z)/22:5(7Z,10Z,13Z,16Z,19Z)); enzyme: Diacylglycerol O-acyltransferase (Dgat1)

## Linked pathways
Glycolysis via Dihydroxyacetone phosphate

## Proteins
Glycerol-3-phosphate dehydrogenase [NAD(+)] (Gpd1l, D3ZAP9); Glycerol-3-phosphate acyltransferase 2, mitochondrial (Gpat2, D3ZI76); 1-acylglycerol-3-phosphate O-acyltransferase 1; Lipin 2; Diacylglycerol O-acyltransferase 1 (Dgat1, Q9ERM3)

## Metabolites
Clupanodonoyl-CoA; Coenzyme A; DG(20:4(8Z,11Z,14Z,17Z)/22:2(13Z,16Z)/0:0); Dihydroxyacetone phosphate; Docosadienoyl-CoA; Eicosatetraenoyl-CoA; Glycerol 3-phosphate; Hydrogen Ion; LPA(20:4(8Z,11Z,14Z,17Z)/0:0); NAD; NADH; PA(20:4(8Z,11Z,14Z,17Z)/22:2(13Z,16Z)); Phosphate; TG(20:4(8Z,11Z,14Z,17Z)/22:2(13Z,16Z)/22:5(7Z,10Z,13Z,16Z,19Z)); Water